Degradation of aromatic compounds - Kitasatospora albolonga
KEGG pathway kab01220
Organism: Kitasatospora albolonga (Prokaryotes > Bacteria > Actinomycetota > Kitasatospora)
Derived from the reference map by orthology, which does not show that the pathway is active here.
Class: Pathway map

Microorganisms are known to be capable of degrading diverse chemical substances including man-made chemicals in the environment that are mostly aromatic compounds. This diagram illustrates combination patterns of reaction modules for biodegradation of aromatic compounds, consisting of three main types of ring dihydroxylation modules, followed by meta- or ortho-cleavage modules, together with an optional preprocessing module for converting methyl group to carboxyl group on the aromatic ring.

Reactions:
* 4-Hydroxy-2-oxopentanoate => Pyruvate + Acetaldehyde. Acetaldehyde + Pyruvate <=> 4-Hydroxy-2-oxopentanoate (R00750, EC 4.1.3.39). Catalysed by 4-hydroxy 2-oxovalerate aldolase: B7C62_31575.
* trans-Cinnamate => cis-3-(3-Carboxyethenyl)-3,5-cyclohexadiene-1,2-diol. trans-Cinnamate + Oxygen + NADH + H+ <=> cis-3-(3-Carboxyethenyl)-3,5-cyclohexadiene-1,2-diol + NAD+ (R06783, EC 1.14.12.19). Catalysed by 3-phenylpropionate/trans-cinnamate dioxygenase ferredoxin reductase component: B7C62_07325, B7C62_09045, B7C62_31080; 3-phenylpropionate/trans-cinnamate dioxygenase ferredoxin component: B7C62_06335.
* trans-3-Hydroxycinnamate => trans-2,3-Dihydroxycinnamate. trans-3-Hydroxycinnamate + Oxygen + NADH + H+ <=> trans-2,3-Dihydroxycinnamate + H2O + NAD+ (R06787, EC 1.14.13.127). Catalysed by 3-(3-hydroxy-phenyl)propionate hydroxylase: B7C62_28350.
* 2-Oxo-2,3-dihydrofuran-5-acetate => 3-Oxoadipate. 2-Oxo-2,3-dihydrofuran-5-acetate + H2O <=> 3-Oxoadipate (R02991, EC 3.1.1.24). Catalysed by 3-oxoadipate enol-lactonase / 4-carboxymuconolactone decarboxylase: B7C62_30790.
* 2-Carboxy-2,5-dihydro-5-oxofuran-2-acetate => 2-Oxo-2,3-dihydrofuran-5-acetate. 2-Carboxy-2,5-dihydro-5-oxofuran-2-acetate <=> 2-Oxo-2,3-dihydrofuran-5-acetate + CO2 (R03470, EC 4.1.1.44). Catalysed by 3-oxoadipate enol-lactonase / 4-carboxymuconolactone decarboxylase: B7C62_30790.
* Phenol => 4-Hydroxybenzoate. 4-Hydroxybenzoate <=> Phenol + CO2 (R01238, EC 4.1.1.61). Catalysed by flavin prenyltransferase: B7C62_13935.
* Adipate semialdehyde => Adipate. Adipate semialdehyde + NADP+ + H2O <=> Adipate + NADPH + H+ (R05099, EC 1.2.1.4). Catalysed by NADP-dependent aldehyde dehydrogenase: B7C62_06205.
* 4-Hydroxyphenylacetate => 3,4-Dihydroxyphenylacetate. 4-Hydroxyphenylacetate + Oxygen + NADH + H+ <=> 3,4-Dihydroxyphenylacetate + NAD+ + H2O (R02698, EC 1.14.14.9). Catalysed by 4-hydroxyphenylacetate 3-monooxygenase: B7C62_28875.
* 3-(3-Hydroxyphenyl)propanoic acid => 3-(2,3-Dihydroxyphenyl)propanoate. 3-(3-Hydroxyphenyl)propanoic acid + Oxygen + NADH + H+ <=> 3-(2,3-Dihydroxyphenyl)propanoate + H2O + NAD+ (R06786, EC 1.14.13.127). Catalysed by 3-(3-hydroxy-phenyl)propionate hydroxylase: B7C62_28350.
* Phenylpropanoate => cis-3-(Carboxy-ethyl)-3,5-cyclo-hexadiene-1,2-diol. Phenylpropanoate + Oxygen + NADH + H+ <=> cis-3-(Carboxy-ethyl)-3,5-cyclo-hexadiene-1,2-diol + NAD+ (R06782, EC 1.14.12.19). Catalysed by 3-phenylpropionate/trans-cinnamate dioxygenase ferredoxin reductase component: B7C62_07325, B7C62_09045, B7C62_31080; 3-phenylpropionate/trans-cinnamate dioxygenase ferredoxin component: B7C62_06335.
* 1-Hydroxymethylnaphthalene => 1-Naphthaldehyde. 1-Hydroxymethylnaphthalene + NAD+ <=> 1-Naphthaldehyde + NADH + H+ (R06917, EC 1.1.1.1). Catalysed by S-(hydroxymethyl)glutathione dehydrogenase / alcohol dehydrogenase: B7C62_05285, B7C62_08305; alcohol dehydrogenase, propanol-preferring: B7C62_01235.
* (2-Naphthyl)methanol => 2-Naphthaldehyde. (2-Naphthyl)methanol + NAD+ <=> 2-Naphthaldehyde + NADH + H+ (R06927, EC 1.1.1.1). Catalysed by S-(hydroxymethyl)glutathione dehydrogenase / alcohol dehydrogenase: B7C62_05285, B7C62_08305; alcohol dehydrogenase, propanol-preferring: B7C62_01235.
